filtered-Reactions.tbl (DriesClose/Validation-PaRMMoSaHN): beta-D-glucuronide and D-glucuronate degradation
Organism: an organism or community that the file does not name
4 reactions and 1 gene.

1. D-glucuronate aldose-ketose-isomerase, EC 5.3.1.12
   Glucuronate ⇌ D-Fructuronate  (cytosol)
   Genes: OCPOBL_12740

2. D-glucuronate aldose-ketose-isomerase, EC 5.3.1.12
   beta-D-Glucuronic acid ⇌ D-Fructuronate  (cytosol)
   Genes: OCPOBL_12740

3. D-Galacturonate aldose-ketose-isomerase, EC 5.3.1.12
   D-Galacturonate ⇌ D-Tagaturonate  (cytosol)
   Genes: OCPOBL_12740

4. D-Galacturonate aldose-ketose-isomerase, EC 5.3.1.12
   galacturonate ⇌ D-Tagaturonate  (cytosol)
   Genes: OCPOBL_12740